AGORA2 Clostridium botulinum E1 str BoNT E Beluga: Ubiquinone and other terpenoid-quinone biosynthesis
Organism: Clostridium botulinum E1 str BoNT E Beluga
8 reactions.

1. Isochorismate Synthase
   chorismate -> Isochorismate  (cytosol)

2. 2 succinyl 6 hydroxy 2 4 cyclohexadiene 1 carboxylate synthase, EC 4.2.99.20, 2.2.1.9
   2-Oxoglutarate + H+ + Isochorismate <-> 2-Succinyl-6-hydroxy-2,4-cyclohexadiene-1-carboxylate + CO2 + Pyruvate  (cytosol)

3. O-succinylbenzoate-CoA synthase, EC 4.2.1.-
   2-Succinyl-6-hydroxy-2,4-cyclohexadiene-1-carboxylate -> H2O + o-Succinylbenzoate  (cytosol)

4. o-succinylbenzoate-CoA ligase, EC 6.2.1.26
   ATP + CoA + o-Succinylbenzoate -> AMP + Diphosphate + O-Succinylbenzoyl-CoA  (cytosol)

5. naphthoate synthase, EC 4.1.3.36
   O-Succinylbenzoyl-CoA -> CoA + 1,4-Dihydroxy-2-naphthoate  (cytosol)

6. 1,4-dihydroxy-2-naphthoate octaprenyltransferase
   1,4-Dihydroxy-2-naphthoate + all-trans-Octaprenyl diphosphate -> 2-Demethylmenaquinone 8 + CO2 + H+ + Diphosphate  (cytosol)

7. 1,4-dihydroxy-2-naphthoate octaprenyltransferase, EC 2.5.1.74
   1,4-Dihydroxy-2-naphthoate + H+ + all-trans-Octaprenyl diphosphate -> 2-Demethylmenaquinol 8 + CO2 + Diphosphate  (cytosol)

8. S-adenosylmethione:2-demthylmenaquinole methyltransferase (menaquinone 8), EC 2.1.1.163
   2-Demethylmenaquinol 8 + S-Adenosyl-L-methionine -> S-Adenosyl-L-homocysteine + H+ + Menaquinol 8  (cytosol)